One subsystem of Lactobacillus rhamnosus strain Lrh39 (Tjmoutinho/Lactobacillus), a genome-scale metabolic model of Lacticaseibacillus rhamnosus: 8 reactions and 8 genes.
The model file names no subsystems; reactions are grouped by the subsystem or pathway that their identifiers have in BiGG, VMH, KEGG or MetaCyc, so a group may be only a fragment of its pathway.

1. (R)-Glycerate:NAD+ oxidoreductase, EC 1.1.1.60
   NAD + Glycerate <=> NADH + H+ + Tartronate semialdehyde  (cytosol)
   Genes: 47715_._278_._peg_._1877 or 47715_._278_._peg_._1877

2. (R)-Glycerate:NADP+ oxidoreductase, EC 1.1.1.60
   NADP + Glycerate <=> NADPH + H+ + Tartronate semialdehyde  (cytosol)
   Genes: 47715_._278_._peg_._1877 or 47715_._278_._peg_._1877

3. glycine synthase, EC 1.4.4.2, 1.8.1.4, 2.1.2.10
   NAD + Glycine + Tetrahydrofolate <=> NADH + CO2 + NH3 + 5-10-Methylenetetrahydrofolate  (cytosol)
   Genes: 47715_._278_._peg_._2359

4. 4-hydroxy-2-oxoglutarate glyoxylate-lyase (pyruvate-forming), EC 4.1.3.16, 4.1.3.42
   4-Hydroxy-2-oxoglutarate <=> Pyruvate + Glyoxalate  (cytosol)
   Genes: ((47715_._278_._peg_._1768 or 47715_._278_._peg_._1776) and 47715_._278_._peg_._1768) or 47715_._278_._peg_._1768

5. Glycolate:NADP+ oxidoreductase, EC 1.1.1.26, 1.1.1.79
   NADP + Glycolate <=> NADPH + Glyoxalate + H+  (cytosol)
   Genes: 47715_._278_._peg_._541 and 47715_._278_._peg_._541

6. Glycolate:NAD+ oxidoreductase, EC 1.1.1.26, 1.1.1.29, 1.1.99.14
   NAD + Glycolate <=> NADH + Glyoxalate + H+  (cytosol)
   Genes: (47715_._278_._peg_._541 and 47715_._278_._peg_._541) or 47715_._278_._peg_._541

7. 2-Phosphoglycolate phosphohydrolase, EC 3.1.3.18
   H2O + 2-Phosphoglycolate => Phosphate + Glycolate  (cytosol)
   Genes: 47715_._278_._peg_._2516

8. hydroxypyruvate carboxy-lyase (glycolaldehyde-forming), EC 4.1.1.40
   H+ + Hydroxypyruvate <=> CO2 + Glycolaldehyde  (cytosol)
   Genes: 47715_._278_._peg_._242 or 47715_._278_._peg_._243

Genes: 47715_._278_._peg_._1877, 47715_._278_._peg_._541, 47715_._278_._peg_._2359, 47715_._278_._peg_._1768, 47715_._278_._peg_._1776, 47715_._278_._peg_._2516, 47715_._278_._peg_._242, 47715_._278_._peg_._243

Subsystem: Glyoxylate and dicarboxylate metabolism